A KEGG organism pathway
Organism: Bacillus sp. N1-1 (Prokaryotes > Bacteria > Bacilli > Bacillus)
Derived from the reference map by orthology, which does not show that the pathway is active here.
Only part of this genome's gene assignments is listed here.

[Reactions]
L-Tryptophan => L-Formylkynurenine. L-Tryptophan + Oxygen <=> L-Formylkynurenine (R00678, EC 1.13.11.11). Catalysed by tryptophan 2,3-dioxygenase: kynA (GNK04_11835).
3-Hydroxy-L-kynurenine => 3-Hydroxyanthranilate. 3-Hydroxy-L-kynurenine + H2O <=> 3-Hydroxyanthranilate + L-Alanine (R02668, EC 3.7.1.3). Catalysed by kynureninase: kynU (GNK04_12985).
3-Hydroxyanthranilate => Cinnavalininate. 2 3-Hydroxyanthranilate + 4 Oxygen <=> Cinnavalininate + 2 Superoxide + 2 Hydrogen peroxide + 2 H+ (R02670, EC 1.11.1.21). Catalysed by catalase-peroxidase: katG (GNK04_01885).
L-Tryptophan => Indolepyruvate. L-Tryptophan + H2O + Oxygen <=> Indolepyruvate + Ammonia + Hydrogen peroxide (R00677, EC 1.4.3.2). Catalysed by L-amino-acid oxidase: GNK04_05810.
L-Formylkynurenine => Formylanthranilate. L-Formylkynurenine + H2O <=> Formylanthranilate + L-Alanine (R03936, EC 3.7.1.3). Catalysed by kynureninase: kynU.
L-Kynurenine => Anthranilate. L-Kynurenine + H2O <=> Anthranilate + L-Alanine (R00987, EC 3.7.1.3). Catalysed by kynureninase: kynU.
2-Oxoadipate => Glutaryl-CoA. 2-Oxoadipate + CoA + NAD+ <=> Glutaryl-CoA + CO2 + NADH + H+ (R01933, EC 1.2.1.-). Catalysed by 2-oxoglutarate dehydrogenase E2 component (dihydrolipoamide succinyltransferase): odhB (GNK04_11710).

This pathway is Tryptophan metabolism - Bacillus sp. N1-1.
KEGG pathway bacn00380
Class: Metabolism > Amino acid metabolism
